Methane metabolism - Leptospira interrogans serovar Lai 56601
KEGG pathway lil00680
Organism: Leptospira interrogans serovar Lai 56601 (Prokaryotes > Bacteria > Spirochaetota > Leptospira)
The steps and any description are KEGG's general ones. This genome's genes are matched to them by orthology.
Class: Metabolism > Energy metabolism

## Serine biosynthesis, glycerate-3P => serine (module M00020, complete in this genome)
1. 3-Phospho-D-glycerate => 3-Phosphonooxypyruvate. 3-Phospho-D-glycerate + NAD+ <=> 3-Phosphonooxypyruvate + NADH + H+ (R01513, EC 1.1.1.95). Catalysed by D-3-phosphoglycerate dehydrogenase / 2-oxoglutarate reductase: serA (LA_1629), serA (LA_1911).
2. 3-Phosphonooxypyruvate => O-Phospho-L-serine. O-Phospho-L-serine + 2-Oxoglutarate <=> 3-Phosphonooxypyruvate + L-Glutamate (R04173, EC 2.6.1.52). Catalysed by phosphoserine aminotransferase: serC (LA_0366).
3. O-Phospho-L-serine => L-Serine. O-Phospho-L-serine + H2O <=> L-Serine + Orthophosphate (R00582, EC 3.1.3.3). Catalysed by phosphoserine phosphatase: serB (LA_2145).

## Further reactions
* Glycine => L-Serine. 5,10-Methylenetetrahydrofolate + Glycine + H2O <=> Tetrahydrofolate + L-Serine (R00945, EC 2.1.2.1). Catalysed by glycine hydroxymethyltransferase: glyA (LA_1409).
* D-Glycerate => 2-Phospho-D-glycerate. D-Glycerate + ATP <=> 2-Phospho-D-glycerate + ADP (R08572, EC 2.7.1.165). Catalysed by glycerate 2-kinase: gckA (LA_2527).
* 2-Phospho-D-glycerate <=> Phosphoenolpyruvate. 2-Phospho-D-glycerate <=> Phosphoenolpyruvate + H2O (R00658, EC 4.2.1.11). Catalysed by enolase 1/2/3: eno (LA_1951).
* Oxaloacetate => (S)-Malate. (S)-Malate + NAD+ <=> Oxaloacetate + NADH + H+ (R00342, EC 1.1.1.37). Catalysed by malate dehydrogenase: mdh (LA_2139).
* Acetate <=> Acetyl-CoA. ATP + Acetate + CoA <=> AMP + Diphosphate + Acetyl-CoA (R00235, EC 6.2.1.1). Catalysed by acetyl-CoA synthetase: acs (LA_4254).
* (2R)-3-Sulfolactate => 3-Sulfopyruvate. (2R)-3-Sulfolactate + NAD+ <=> 3-Sulfopyruvate + NADH + H+ (R07136, EC 1.1.1.37). Catalysed by malate dehydrogenase: mdh.
* Glycerone phosphate <=> D-Fructose 1,6-bisphosphate. D-Fructose 1,6-bisphosphate <=> Glycerone phosphate + D-Glyceraldehyde 3-phosphate (R01068, EC 4.1.2.13). Catalysed by fructose-bisphosphate aldolase, class I: fbaB (LA_1532).
* D-Fructose 1,6-bisphosphate => D-Fructose 6-phosphate. D-Fructose 1,6-bisphosphate + H2O <=> D-Fructose 6-phosphate + Orthophosphate (R00762, EC 3.1.3.11). Catalysed by fructose-1,6-bisphosphatase I: fbp (LA_2226).
* D-Fructose 6-phosphate => D-Fructose 1,6-bisphosphate. ATP + D-Fructose 6-phosphate <=> ADP + D-Fructose 1,6-bisphosphate (R00756, EC 2.7.1.11). Catalysed by 6-phosphofructokinase 1: pfkA (LB_111).
* L-Serine => 5,10-Methylenetetrahydromethanopterin. L-Serine + 5,6,7,8-Tetrahydromethanopterin <=> 5,10-Methylenetetrahydromethanopterin + Glycine + H2O (R09099, EC 2.1.2.1). Catalysed by glycine hydroxymethyltransferase: glyA.
* 2-Phospho-D-glycerate <=> 3-Phospho-D-glycerate (R01518, EC 5.4.2.12). Catalysed by 2,3-bisphosphoglycerate-independent phosphoglycerate mutase: gpmI (LA_0439).

## Modules complete in this genome
* Serine biosynthesis, glycerate-3P => serine (M00020)
